kojibiose degradation in an organism or community that the file does not name
Subsystem of R_intestinalis_L182 (cumbof/muODE), a genome-scale metabolic model of an organism or community that the file does not name. It holds 4 reactions and 1 gene.

1. 2-alpha-D-glucosyl-D-glucose:phosphate beta-D-glucosyltransferase (rxn05025_c0), EC 2.4.1.230
   Phosphate + 2-alpha-D-Glucosyl-D-glucose => D-Glucose + beta-D-Glucose 1-phosphate  (cytosol)
   Genes: LR027880_1_1087
   KEGG R07264; MetaNetX MNXR110947

2. beta-D-Glucose 1-phosphate 1,6-phosphomutase (rxn01967_c0), EC 5.4.2.6
   beta-D-Glucose 1-phosphate <=> beta-D-Glucose 6-phosphate  (cytosol)
   KEGG R02728; MetaNetX MNXR102549

3. 2-alpha-D-glucosyl-D-glucose:phosphate beta-D-glucosyltransferase (rxn15664_c0), EC 2.4.1.230
   Phosphate + 2-alpha-D-Glucosyl-D-glucose => beta-D-Glucose + beta-D-Glucose 1-phosphate  (cytosol)
   Genes: LR027880_1_1087

4. 2-alpha-D-glucosyl-D-glucose:phosphate beta-D-glucosyltransferase (rxn15665_c0), EC 2.4.1.230
   Phosphate + 2-alpha-D-Glucosyl-D-glucose => beta-D-Glucose 1-phosphate + ALPHA-D-GLUCOSE  (cytosol)
   Genes: LR027880_1_1087